One subsystem of GCA_025147325.1 (dienerlab/2026_strain_course), a genome-scale metabolic model of an organism or community that the file does not name: 4 reactions and 3 genes.

1. N-Acetyl-D-glucosamine-6-phosphate amidohydrolase, EC 3.5.1.25
   H2O + N-Acetyl-D-glucosamine 6-phosphate => Acetate + D-Glucosamine phosphate  (cytosol)
   Genes: CP102262_1_1615 or CP102262_1_2748

2. N-Acetyl-D-galactosamine 6-phosphate amidohydrolase, EC 3.5.1.25
   H2O + N-Acetyl-D-galactosamine 6-phosphate <=> Acetate + D-Galactosamine 6-phosphate  (cytosol)
   Genes: CP102262_1_1615 or CP102262_1_2748

3. D-glucosamine-6-phosphate aminohydrolase (ketol isomerizing), EC 3.5.99.6
   H2O + D-Glucosamine phosphate => NH3 + D-fructose-6-phosphate  (cytosol)
   Genes: CP102262_1_26

4. D-glucosamine-6-phosphate aminohydrolase (ketol isomerizing), EC 3.5.99.6
   H2O + D-Glucosamine phosphate => NH3 + 6-O-phosphonato-beta-D-fructofuranose  (cytosol)
   Genes: CP102262_1_26

Subsystem: N-acetylglucosamine degradation I